iEde2091 (ssbio/E_dermatitidis_model): Riboflavin metabolism
Organism: an organism or community that the file does not name
12 reactions.
The model file names no subsystems; reactions are grouped by the subsystem or pathway that their identifiers have in BiGG, VMH, KEGG or MetaCyc, so a group may be only a fragment of its pathway.

reaction | equation | compartment | EC | gene rule | PMID
R00160__c: FAD nucleotidohydrolase | H2O + FAD <=> AMP + FMN | cytosol | - | - | -
R00548__c: Riboflavin-5-phosphate phosphohydrolase (acid optimum) | H2O + FMN => Phosphate + Riboflavin | cytosol | - | - | -
R00549__c: ATP:riboflavin 5'-phosphotransferase | ATP + Riboflavin => ADP + FMN | cytosol | - | - | -
R07281__c: 3,4-Dihydroxy-2-butanone 4-phosphate synthase | D-Ribulose5-phosphate => Formate + 3-4-dihydroxy-2-butanone4-phosphate | cytosol | - | - | -
R00425__c: GTP 7,8-8,9-dihydrolase (pyrophosphate-forming) | GTP + 3 H2O <=> PPi + Formate + 2,5-Diamino-6-(5'-phosphoribosylamino)-4-pyrimidineone | cytosol | - | - | -
R09376__c: 2,5-diamino-6-ribosylamino-4(3H)-pyrimidinone 5'-phosphate reductase (nadph) | H+ + NADPH + 2,5-Diamino-6-(5'-phosphoribosylamino)-4-pyrimidineone => NADP + 2,5-diamino-6-ribitylamino-4(3H)-pyrimidinone 5'-phosphate | cytosol | - | - | -
R09375__c: 2,5-diamino-6-ribosylamino-4(3H)-pyrimidinone 5'-phosphate reductase | H+ + NADH + 2,5-Diamino-6-(5'-phosphoribosylamino)-4-pyrimidineone <=> NAD + 2,5-diamino-6-ribitylamino-4(3H)-pyrimidinone 5'-phosphate | cytosol | - | - | -
R03459__c: 2,5-Diamino-6-hydroxy-4-(5-phosphoribosylamino)-pyrimidine | H2O + 2,5-Diamino-6-(5'-phosphoribosylamino)-4-pyrimidineone <=> NH3 + 5-Amino-6--5-phosphoribosylaminouracil | cytosol | - | - | -
R03458__c: 5-amino-6-(5-phosphoribitylamino)uracil:NADP+ 1'-oxidoreductase | NADP + 5-Amino-6--5-phosphoribitylaminouracil <=> H+ + NADPH + 5-Amino-6--5-phosphoribosylaminouracil | cytosol | - | - | -
R04457__c: 6,7-Dimethyl-8-(1-D-ribityl)lumazine:6,7-dimethyl-8-(1-D-ribityl) | 4--1-D-Ribitylamino-5-aminouracil + 3-4-dihydroxy-2-butanone4-phosphate <=> 2 H2O + Phosphate + 6-7-Dimethyl-8--1-D-ribityllumazine | cytosol | - | - | -
R00066__c: 6,7-Dimethyl-8-(1-D-ribityl)lumazine:6,7-dimethyl-8-(1-D-ribityl) | 2 6-7-Dimethyl-8--1-D-ribityllumazine => Riboflavin + 4--1-D-Ribitylamino-5-aminouracil | cytosol | - | - | -
R07280__c: pyrimidine phosphatase | H2O + 5-Amino-6--5-phosphoribitylaminouracil <=> Phosphate + 4--1-D-Ribitylamino-5-aminouracil | cytosol | - | - | -